One subsystem of Automatically generated model for Zebrafish-Muscle-het - Zebrafish-Muscle-het (SimonLammmm/ad-pd-retinoid), a genome-scale metabolic model of an organism or community that the file does not name: 3 reactions.
The model file names no subsystems; reactions are grouped by the subsystem or pathway that their identifiers have in BiGG, VMH, KEGG or MetaCyc, so a group may be only a fragment of its pathway.

reaction | equation | compartment | EC | gene rule | PMID
Transport water, golgi | H2O [cytoplasm] <-> H2O [Golgi apparatus lumen] | several | - | - | -
phosphatidylcholine scramblase | Phosphatidylcholine [cytoplasm] <-> Phosphatidylcholine [Golgi apparatus lumen] | several | - | - | -
phosphatidylethanolamine scramblase | Phosphatidylethanolamine [cytoplasm] <-> Phosphatidylethanolamine [Golgi apparatus lumen] | several | - | - | -

Subsystem: Transport, Golgi Apparatus